A KEGG organism pathway
Organism: Xanthomonas citri subsp. citri Aw12879 (Prokaryotes > Bacteria > other Gammaproteobacteria > Xanthomonas)
The steps and any description are KEGG's general ones. This genome's genes are matched to them by orthology.

Reaction sequence 1
1) L-Valine <=> 3-Methyl-2-oxobutanoic acid. L-Valine + 2-Oxoglutarate <=> 3-Methyl-2-oxobutanoic acid + L-Glutamate (R01214, EC 2.6.1.42). Catalysed by branched-chain amino acid aminotransferase: ilvE (XCAW_03655).
2) 3-Methyl-2-oxobutanoic acid => 2-Dehydropantoate. 5,10-Methylenetetrahydrofolate + 3-Methyl-2-oxobutanoic acid + H2O <=> Tetrahydrofolate + 2-Dehydropantoate (R01226, EC 2.1.2.11). Catalysed by 3-methyl-2-oxobutanoate hydroxymethyltransferase: panB (XCAW_02620).
3) 2-Dehydropantoate <=> (R)-Pantoate. (R)-Pantoate + NADP+ <=> 2-Dehydropantoate + NADPH + H+ (R02472, EC 1.1.1.169). Catalysed by 2-dehydropantoate 2-reductase: apbA (XCAW_00234).
4) New starting compound: L-Aspartate => beta-Alanine. L-Aspartate <=> beta-Alanine + CO2 (R00489, EC 4.1.1.11). Catalysed by aspartate 1-decarboxylase: panD (XCAW_02618).
5) (R)-Pantoate + beta-Alanine => Pantothenate. ATP + (R)-Pantoate + beta-Alanine <=> AMP + Diphosphate + Pantothenate (R02473, EC 6.3.2.1). Catalysed by pantoate--beta-alanine ligase: panC (XCAW_02619).

Reaction sequence 2
1) Pantothenate => D-4'-Phosphopantothenate. ATP + Pantothenate <=> ADP + D-4'-Phosphopantothenate (R03018, EC 2.7.1.33). Catalysed by type III pantothenate kinase: baf (XCAW_00284).
2) D-4'-Phosphopantothenate => (R)-4'-Phosphopantothenoyl-L-cysteine. CTP + D-4'-Phosphopantothenate + L-Cysteine <=> CMP + Diphosphate + (R)-4'-Phosphopantothenoyl-L-cysteine (R04231, EC 6.3.2.5). Catalysed by phosphopantothenoylcysteine decarboxylase / phosphopantothenate---cysteine ligase: dfp (XCAW_00365).
3) (R)-4'-Phosphopantothenoyl-L-cysteine => Pantetheine 4'-phosphate. (R)-4'-Phosphopantothenoyl-L-cysteine <=> Pantetheine 4'-phosphate + CO2 (R03269, EC 4.1.1.36). Catalysed by phosphopantothenoylcysteine decarboxylase / phosphopantothenate---cysteine ligase: dfp.
4) Pantetheine 4'-phosphate <=> Dephospho-CoA. ATP + Pantetheine 4'-phosphate <=> Diphosphate + Dephospho-CoA (R03035, EC 2.7.7.3). Catalysed by pantetheine-phosphate adenylyltransferase: coaD (XCAW_02203).
5) Dephospho-CoA => CoA. ATP + Dephospho-CoA <=> ADP + CoA (R00130, EC 2.7.1.24). Catalysed by dephospho-CoA kinase: coaE (XCAW_01085).

Further reactions
* 3-Aminopropanal => beta-Alanine. 3-Aminopropanal + NAD+ + H2O <=> beta-Alanine + NADH + H+ (R00904, EC 1.2.1.3). Catalysed by aldehyde dehydrogenase (NAD+): alkH (XCAW_00057), putA (XCAW_03698).
* Pantetheine 4'-phosphate <=> Dephospho-CoA. Dephospho-CoA + H2O <=> Pantetheine 4'-phosphate + AMP (R03036, EC 3.6.1.9). Catalysed by nucleoside triphosphate diphosphatase: mazG (XCAW_03351).
* CoA + Apo-[acyl-carrier protein] => Acyl-carrier protein + Adenosine 3',5'-bisphosphate. CoA + Apo-[acyl-carrier protein] <=> Adenosine 3',5'-bisphosphate + Acyl-carrier protein (R01625, EC 2.7.8.-). Catalysed by 4'-phosphopantetheinyl transferase: sfp (XCAW_00129).
* Pyruvate => (S)-2-Acetolactate. (S)-2-Acetolactate + CO2 <=> 2 Pyruvate (R00226, EC 2.2.1.6). Catalysed by acetolactate synthase I/II/III large subunit: ilvB (XCAW_04146); acetolactate synthase II small subunit: ilvM (XCAW_04147).
* (S)-2-Acetolactate => (R)-2,3-Dihydroxy-3-methylbutanoate. (R)-2,3-Dihydroxy-3-methylbutanoate + NADP+ <=> (S)-2-Acetolactate + NADPH + H+ (R04439, EC 1.1.1.86). Catalysed by ketol-acid reductoisomerase: ilvC (XCAW_04145).
* (R)-2,3-Dihydroxy-3-methylbutanoate => 3-Methyl-2-oxobutanoic acid. (R)-2,3-Dihydroxy-3-methylbutanoate <=> 3-Methyl-2-oxobutanoic acid + H2O (R04441, EC 4.2.1.9). Catalysed by dihydroxy-acid dehydratase: ilvD (XCAW_00751).
* Pantetheine => Pantetheine 4'-phosphate. ATP + Pantetheine <=> ADP + Pantetheine 4'-phosphate (R02971, EC 2.7.1.33). Catalysed by type III pantothenate kinase: baf.
* N-((R)-Pantothenoyl)-L-cysteine => (R)-4'-Phosphopantothenoyl-L-cysteine. ATP + N-((R)-Pantothenoyl)-L-cysteine <=> ADP + (R)-4'-Phosphopantothenoyl-L-cysteine (R04391, EC 2.7.1.33). Catalysed by type III pantothenate kinase: baf.

Name of this pathway: Pantothenate and CoA biosynthesis - Xanthomonas citri subsp. citri Aw12879
KEGG pathway xci00770
Class: Metabolism > Metabolism of cofactors and vitamins

Modules complete in this genome
* Valine/isoleucine biosynthesis, pyruvate => valine / 2-oxobutanoate => isoleucine (M00019)
* Pantothenate biosynthesis, valine/L-aspartate => pantothenate (M00119)
* Coenzyme A biosynthesis, pantothenate => CoA (M00120)
